# Cardiolipin Biosynthesis CL(20:2(11Z,14Z)/22:5(7Z,10Z,13Z,16Z,19Z)/22:5(7Z,10Z,13Z,16Z,19Z)/22:6(4Z,7Z,10Z,13Z,16Z,19Z)) (SMP0341638)

Organism: Mus musculus
Category: Metabolite Pathway / Metabolic

## Description
Cardiolipin (CL) is an important component of the inner mitochondrial membrane where it constitutes about 20% of the total lipid composition. It is essential for the optimal function of numerous enzymes that are involved in mitochondrial energy metabolism (Wikipedia). Cardiolipin biosynthesis occurs mainly in the mitochondria, but there also exists an alternative synthesis route for CDP-diacylglycerol that takes place in the endoplasmic reticulum. This second route may supplement this pathway. All membrane-localized enzymes are coloured dark green in the image. First, dihydroxyacetone phosphate (or glycerone phosphate) from glycolysis is used by the cytosolic enzyme glycerol-3-phosphate dehydrogenase [NAD(+)] to synthesize sn-glycerol 3-phosphate. Second, the mitochondrial outer membrane enzyme glycerol-3-phosphate acyltransferase esterifies an acyl-group to the sn-1 position of sn-glycerol 3-phosphate to form 1-acyl-sn-glycerol 3-phosphate (lysophosphatidic acid or LPA). Third, the enzyme 1-acyl-sn-glycerol-3-phosphate acyltransferase converts LPA into phosphatidic acid (PA or 1,2-diacyl-sn-glycerol 3-phosphate) by esterifying an acyl-group to the sn-2 position of the glycerol backbone. PA is then transferred to the inner mitochondrial membrane to continue cardiolipin synthesis. Fourth, magnesium-dependent phosphatidate cytidylyltransferase catalyzes the conversion of PA into CDP-diacylglycerol. Fifth, CDP-diacylglycerol--glycerol-3-phosphate 3-phosphatidyltransferase synthesizes phosphatidylglycerophosphate (PGP). Sixth, phosphatidylglycerophosphatase and protein-tyrosine phosphatase dephosphorylates PGP to form phosphatidylglycerol (PG). Last, cardiolipin synthase catalyzes the synthesis of cardiolipin by transferring a phosphatidyl group from a second CDP-diacylglycerol to PG. It requires a divalent metal cation cofactor.

## Proteins
Glycerol-3-phosphate dehydrogenase [NAD(+)], cytoplasmic (Gpd1, P13707); Glycerol-3-phosphate dehydrogenase [NAD(+)], cytoplasmic (Gpd1, Q5DTS5); 1-Acyl-sn-glycerol-3-phosphate acyltransferase epsilon (Agpat5, Q9D1E8); 1-acyl-sn-glycerol-3-phosphate acyltransferase epsilon (Agpat5, Q8CGN6); Phosphatidate cytidylyltransferase 2 (Cds2, Q99L43); Phosphatidate cytidylyltransferase 2 (Cds2, Q6NSU1); CDP-diacylglycerol--glycerol-3-phosphate 3-phosphatidyltransferase, mitochondrial (Pgs1, Q8BHF7); CDP-diacylglycerol--glycerol-3-phosphate 3-phosphatidyltransferase, mitochondrial (Pgs1, Q8R4R7); Phosphatidylglycerophosphatase and protein-tyrosine phosphatase 1 (Ptpmt1, Q66GT5); Phosphatidylglycerophosphatase and protein-tyrosine phosphatase 1 (Ptpmt1, Q9D622); Glycerol-3-phosphate acyltransferase; Cardiolipin synthase

## Genes in the diagram
Gpam, Crls1

## Metabolites
CDP-DG(22:5(7Z,10Z,13Z,16Z,19Z)/22:6(4Z,7Z,10Z,13Z,16Z,19Z)); Clupanodonoyl-CoA; Coenzyme A; Cytidine monophosphate; Cytidine triphosphate; Dihydroxyacetone phosphate; Eicosadienoyl-CoA; Glycerol 3-phosphate; Hydrogen Ion; LysoPA(20:2(11Z,14Z)/0:0); NAD; NADH; PA(20:2(11Z,14Z)/22:5(7Z,10Z,13Z,16Z,19Z)); PG(16:0/16:0); Phosphate; Pyrophosphate; Water

## Reactions among these elements
1. Dihydroxyacetone phosphate + NADH => Glycerol 3-phosphate + NAD; catalyst: Glycerol-3-phosphate dehydrogenase [NAD(+)], cytoplasmic (Gpd1)
2. Eicosadienoyl-CoA + Glycerol 3-phosphate => Coenzyme A + LysoPA(20:2(11Z,14Z)/0:0); catalyst: Glycerol-3-phosphate acyltransferase (Gpam)
3. LysoPA(20:2(11Z,14Z)/0:0) + Clupanodonoyl-CoA => Coenzyme A + PA(20:2(11Z,14Z)/22:5(7Z,10Z,13Z,16Z,19Z)); catalyst: 1-Acyl-sn-glycerol-3-phosphate acyltransferase epsilon

## References
PMID 3027100, PMID 3755721, PMID 3015943, PMID 1721057, PMID 16682971, PMID 16141072